Inorganic Ion Transport and Metabolism in bacterium SIT6
Subsystem of EMBL GEMs bacterium SIT6, a genome-scale metabolic model of bacterium SIT6. It holds 24 reactions and 8 genes.
The model file names no subsystems; reactions are grouped by the subsystem or pathway that their identifiers have in BiGG, VMH, KEGG or MetaCyc, so a group may be only a fragment of its pathway.

reaction | equation | compartment | EC | gene rule | PMID
Calcium / sodium antiporter (1:1) | Calcium [cytosol] + Sodium [periplasm] <-> Sodium [cytosol] + Calcium [periplasm] | several | - | WP_062353707.1 | -
Chloride transport out via proton antiport (2:1) (periplasm) | H+ [cytosol] + 2 Chloride [periplasm] -> 2 Chloride [cytosol] + H+ [periplasm] | several | - | WP_062351854.1 | -
Cuprous Oxidase (Cu+1) | 4 Cu+ + 4 H+ + O2 -> 4 Cu2+ + 2 H2O | periplasm | 1.16.3 | WP_062351088.1 | -
Copper transport in via permease (no H+) | Cu2+ [periplasm] -> Cu2+ [cytosol] | several | - | WP_062351284.1 | -
Copper (Cu+2) ABC transporter (periplasm) | ATP [cytosol] + Cu2+ [cytosol] + H2O [cytosol] -> ADP [cytosol] + H+ [cytosol] + Phosphate [cytosol] + Cu2+ [periplasm] | several | 3.6.3.4 | WP_062352874.1 | -
Iron (+2) transport in via permease (no H+) | Fe2+ [periplasm] -> Fe2+ [cytosol] | several | - | WP_062351284.1 | -
Ferroxidase | 4 Fe2+ + 4 H+ + O2 -> 4 Fe3+ + 2 H2O | periplasm | 1.16.3.1 | WP_062351088.1 | -
Iron (III) transport via ABC system (periplasm to cytoplasm) | ATP [cytosol] + H2O [cytosol] + Fe3+ [periplasm] -> ADP [cytosol] + Fe3+ [cytosol] + H+ [cytosol] + Phosphate [cytosol] | several | 3.6.3.30 | - | -
Mercury (Hg+2) ABC transporter (periplasm) | ATP [cytosol] + H2O [cytosol] + Hg2+ [cytosol] -> ADP [cytosol] + H+ [cytosol] + Phosphate [cytosol] + Hg2+ [periplasm] | several | - | WP_062352874.1 | -
Magnesium (Mg+2) transport in/out via proton antiport (periplasm) | 2 H+ [cytosol] + Magnesium [periplasm] <-> Magnesium [cytosol] + 2 H+ [periplasm] | several | - | - | -
Magnesium (Mg+2) ABC transporter (ubtake, periplasm) | ATP [cytosol] + H2O [cytosol] + Magnesium [periplasm] -> ADP [cytosol] + H+ [cytosol] + Magnesium [cytosol] + Phosphate [cytosol] | several | 3.6.3.2 | WP_062350575.1 or WP_062352899.1 | -
Manganese transport in via permease (no H+) | Mn2+ [periplasm] -> Mn2+ [cytosol] | several | - | WP_062351284.1 | -
Sodium transport out via proton antiport (cytoplasm to periplasm) | Sodium [cytosol] + H+ [periplasm] -> H+ [cytosol] + Sodium [periplasm] | several | - | WP_062356806.1 | -
Ammonia reversible transport (periplasm) | Ammonium [periplasm] <-> Ammonium [cytosol] | several | - | none (spontaneous) | -
O2 transport via diffusion (periplasm) | O2 [periplasm] <-> O2 [cytosol] | several | - | none (spontaneous) | -
Phosphate reversible transport via symport (periplasm) | H+ [periplasm] + Phosphate [periplasm] <-> H+ [cytosol] + Phosphate [cytosol] | several | - | - | -
Cadmium (Cd+2) ABC transporter (periplasm) | ATP [cytosol] + Cadmium [cytosol] + H2O [cytosol] -> ADP [cytosol] + H+ [cytosol] + Phosphate [cytosol] + Cadmium [periplasm] | several | 3.6.3.46 | WP_062352874.1 | -
Cadmium (+2) transport in via permease (no H+) | Cadmium [periplasm] -> Cadmium [cytosol] | several | - | WP_062351284.1 | -
Cobalt (Co+2) ABC transporter (periplasm) | ATP [cytosol] + Co2+ [cytosol] + H2O [cytosol] -> ADP [cytosol] + H+ [cytosol] + Phosphate [cytosol] + Co2+ [periplasm] | several | - | WP_062352874.1 | -
Cobalt transport in via permease (no H+) | Co2+ [periplasm] -> Co2+ [cytosol] | several | - | WP_062351284.1 | -
Nickle (Ni+2) ABC transporter (periplasm) | ATP [cytosol] + H2O [cytosol] + Nickel [cytosol] -> ADP [cytosol] + H+ [cytosol] + Phosphate [cytosol] + Nickel [periplasm] | several | 3.6.3.24 | WP_062352874.1 | -
Nickel (+2) transport in via permease (no H+) | Nickel [periplasm] -> Nickel [cytosol] | several | - | - | -
Zinc (Zn+2) ABC transporter, efflux (periplasm) | ATP [cytosol] + H2O [cytosol] + Zinc [cytosol] -> ADP [cytosol] + H+ [cytosol] + Phosphate [cytosol] + Zinc [periplasm] | several | 3.6.3.5 | WP_062352874.1 | -
Zinc transport in via permease (no H+) | Zinc [periplasm] -> Zinc [cytosol] | several | - | WP_062351284.1 | -

Genes: WP_062353707.1, WP_062352874.1, WP_062351284.1, WP_062351854.1, WP_062351088.1, WP_062350575.1, WP_062352899.1, WP_062356806.1